Published model iJN746: Pyrimidine catabolism
Organism: Pseudomonas putida KT2440
3 reactions and 2 genes.
The model file names no subsystems; reactions are grouped by the subsystem or pathway that their identifiers have in BiGG, VMH, KEGG or MetaCyc, so a group may be only a fragment of its pathway.

reaction | equation | compartment | EC | gene rule | PMID
dihydropyrimidinase (5,6-dihydrouracil) | 5,6-dihydrouracil + H2O -> N-Carbamoyl-beta-alanine + H+ | cytosol | 3.5.2.2 | - | -
b-ureidopropionase | N-Carbamoyl-beta-alanine + H2O + 2 H+ -> beta-Alanine + CO2 + Ammonium | cytosol | 3.5.1.6 | PP_0614 | -
dihydrouracil dehydrogenase (NADP) | 5,6-dihydrouracil + Nicotinamide adenine dinucleotide phosphate <-> H+ + Nicotinamide adenine dinucleotide phosphate - reduced + Uracil | cytosol | 1.3.1.2 | PP_4038 | -

Genes: PP_4038, PP_0614